1965571.0 (lanl/friendlyNets): Propanoate metabolism
Organism: Erysipelatoclostridium sp. An173
5 reactions and 11 genes.
The model file names no subsystems; reactions are grouped by the subsystem or pathway that their identifiers have in BiGG, VMH, KEGG or MetaCyc, so a group may be only a fragment of its pathway.

reaction | equation | compartment | EC | gene rule | PMID
propanoyl-CoA:formate C-propanoyltransferase | CoA + 2-Oxobutyrate <=> Propionyl-CoA + Formate | cytosol | 2.3.1.-, 2.3.1.54 | WP_087298950.1 or WP_087373760.1 or WP_087373875.1 | -
glycerone-phosphate phosphate-lyase (methylglyoxal-forming) | Glycerone-phosphate => 2-Oxopropanal + Phosphate | cytosol | 4.2.3.3 | WP_087372081.1 | -
aldose reductase (methylglyoxal) | NADPH + H+ + 2-Oxopropanal <=> Acetol + NADP | cytosol | 1.1.1.- | WP_087371494.1 or WP_158095833.1 or WP_087372244.1 or WP_087371512.1 or WP_087302005.1 | -
Propane-1,2-diol:NAD+ oxidoreductase | 1,2-Propanediol + NAD <=> L-Lactaldehyde + NADH + H+ | cytosol | 1.1.1.77 | WP_087301053.1 | -
Propane-1,3-diol:NAD+ 1-oxidoreductase | Propanal + NADH + H+ <=> Optal + NAD | cytosol | 1.1.1.1, 1.1.1.202 | WP_087300599.1 | -

Genes: WP_087298950.1, WP_087373760.1, WP_087373875.1, WP_087372081.1, WP_087301053.1, WP_087371494.1, WP_158095833.1, WP_087372244.1, WP_087371512.1, WP_087302005.1, WP_087300599.1